Pathway: Carbon fixation pathways in prokaryotes - Sinorhizobium meliloti BL225C
KEGG pathway smq00720
Organism: Sinorhizobium meliloti BL225C (Prokaryotes > Bacteria > Alphaproteobacteria > Sinorhizobium)
The steps and any description are KEGG's general ones. This genome's genes are matched to them by orthology.
Only part of this genome's gene assignments is listed here.
Class: Metabolism > Energy metabolism

Carbon fixation is an important pathway for autotrophs living in various environments. Plants and cyanobacteria fix CO2 as organic compounds using solar energy mainly by the reductive pentose phosphate cycle (also called Calvin cycle, Calvin-Benson cycle, or Calvin-Benson-Bassham cycle). There are, at least, five additional carbon fixation pathways known to exist in autotrophic bacteria and archaea, which differ in reducing compounds, energy source, and oxygen sensitivity of enzymes. (i) The reductive citric acid cycle (Arnon-Buchanan cycle) is found in microaerophiles and anaerobes, such as green sulfur bacteria. In one complete turn of this cycle, four molecules of CO2 are fixed by the enzymes that are sensitive to oxygen, resulting in the production of one molecule of oxaloacetate, which is itself an intermediate of the cycle. (ii) The reductive acetyl-CoA pathway (Wood-Ljungdahl pathway) is found in strictly anaerobic bacteria and archaea (Proteobacteria, Planctomycetes, Spirochaetes, and Euryarchaeota), some of which are methane-forming. A bifunctional enzyme, carbon monoxide dehydrogenase/acetyl-CoA synthase, catalyzes the reactions from CO2 to CO and from CO2 to a methyl group, and then to generate acetyl-CoA. (iii) The 3-hydroxypropionate bicycle is found in some green non-sulphur bacteria of the family Chloroflexaceae. In one complete turn of this bicycle, three molecules of bicarbonate are converted into one molecule of pyruvate. In addition, this bicycle provides the secondary benefit of useful intermediates for biosynthesis: acetyl-CoA, glyoxylate, and succinyl-CoA. (iv) The hydroxypropionate-hydroxybutyrate cycle is found in aerobic Crenarchaeota, Acidianus, Metallosphaera, and Sulfolobales. Some of the intermediates and the carboxylation reactions are the same as in the 3-hydroxypropionate bicycle. One complete turn of this cycle generates two molecules of acetyl-CoA, one of which is reutilized in the the cycle and the other is removed for cell material biosynthesis. (v) The dicarboxylate-hydroxybutyrate cycle was named after its intermediates: succinate (a kind of dicarboxylate) and hydroxybutyrate. This cycle has been found only in Ignicoccus hospitals, a strictly anaerobic hyperthermophilic archaea. Recent genome study suggests that this cycle may exist in Desulfurococcales (to which Ignicoccus belongs) and Thermoproteales (a taxon close to the origin of archaea). The first half of the cycle, from acetyl-CoA to succinate-CoA, corresponds to the reductive citric acid cycle and the latter half of the cycle, from succinate-CoA to two molecules of acetyl-CoA, corresponds to the hydroxypropionate-hydroxybutyrate cycle.

Phosphate acetyltransferase-acetate kinase pathway, acetyl-CoA => acetate (module M00579, complete in this genome)
1) Acetyl-CoA <=> Acetyl phosphate. Acetyl-CoA + Orthophosphate <=> CoA + Acetyl phosphate (R00230, EC 2.3.1.8). Catalysed by phosphate acetyltransferase: SinmeB_5752.
2) Acetyl phosphate <=> Acetate. ATP + Acetate <=> ADP + Acetyl phosphate (R00315, EC 2.7.2.1). Catalysed by acetate kinase: SinmeB_3813, SinmeB_5753.

Further reactions
Acetyl-CoA => Malonyl-CoA. ATP + Acetyl-CoA + HCO3- <=> ADP + Orthophosphate + Malonyl-CoA (R00742, EC 6.4.1.2). Catalysed by acetyl-CoA carboxylase carboxyl transferase subunit alpha: SinmeB_2514; acetyl-CoA carboxylase carboxyl transferase subunit beta: SinmeB_3136.
Acetoacetyl-CoA => Acetyl-CoA. 2 Acetyl-CoA <=> CoA + Acetoacetyl-CoA (R00238, EC 2.3.1.9). Catalysed by acetyl-CoA C-acetyltransferase: SinmeB_0153, SinmeB_0498, SinmeB_1439, SinmeB_3034, SinmeB_6305.
Pyruvate => Phosphoenolpyruvate. ATP + Pyruvate + Orthophosphate <=> AMP + Phosphoenolpyruvate + Diphosphate (R00206, EC 2.7.9.1). Catalysed by pyruvate, orthophosphate dikinase: SinmeB_0546.
Oxaloacetate => (S)-Malate. (S)-Malate + NAD+ <=> Oxaloacetate + NADH + H+ (R00342, EC 1.1.1.37). Catalysed by malate dehydrogenase: SinmeB_2883.
Isocitrate => cis-Aconitate. Isocitrate <=> cis-Aconitate + H2O (R01900, EC 4.2.1.3). Catalysed by aconitate hydratase A / 2-methylisocitrate dehydratase: SinmeB_3001.
cis-Aconitate => Citrate. Citrate <=> cis-Aconitate + H2O (R01325, EC 4.2.1.3). Catalysed by aconitate hydratase A / 2-methylisocitrate dehydratase: SinmeB_3001.
Acetate => Acetyl-CoA. ATP + Acetate + CoA <=> AMP + Diphosphate + Acetyl-CoA (R00235, EC 6.2.1.1). Catalysed by acetyl-CoA synthetase: SinmeB_2462, SinmeB_3093.

Modules complete in this genome
Phosphate acetyltransferase-acetate kinase pathway, acetyl-CoA => acetate (M00579)
